Bile acid metabolism in Escherichia coli DEC8C
Subsystem of AGORA2 Escherichia coli DEC8C, a genome-scale metabolic model of Escherichia coli DEC8C, version 2.01. It holds 6 reactions and 2 genes.

1. 7-alpha-hydroxysteroid dehydrogenase
   Cholate + NAD+ <=> 3alpha,12alpha-Dihydroxy-7-oxo-5beta-cholanate + H+ + NADH  (cytosol)

2. 7-alpha hydroxysteroid dehydrogenase, NAD+ dependent, cholate specific, periplasmatic
   Cholate [periplasm] + NAD+ [cytosol] <=> 3alpha,12alpha-Dihydroxy-7-oxo-5beta-cholanate [periplasm] + H+ [cytosol] + NADH [cytosol]

3. 7-alpha hydroxysteroid dehydrogenase, NAD+ dependent, chenodeoxycholate specific, periplasmatic
   chenodeoxycholate [periplasm] + NAD+ [cytosol] <=> 7-Dehydrochenodeoxycholate [periplasm] + H+ [cytosol] + NADH [cytosol]

4. Glycodeoxycholate hydrolysis by bile salt hydrolase (EC 3.5.1.24), periplasmatic
   Glycodeoxycholic Acid + H2O => deoxycholic acid + Glycine + H+  (periplasm)

5. rxn03289
   3alpha,7alpha,12alpha,24-Tetrahydroxy-5beta-cholestanoyl-CoA + NAD+ <=> 3alpha,7alpha,12alpha-trihydroxy-24-oxo-5beta-cholestan-26-oyl-CoA(4-) + H+ + NADH  (cytosol)
   Genes: ECDEC8C_RS18125 or ECDEC8C_RS27195

6. Taurodeoxycholate hydrolysis by bile salt hydrolase (EC 3.5.1.24), periplasmatic
   H2O + Taurodeoxycholic acid => deoxycholic acid + Taurine  (periplasm)